A KEGG organism pathway
Organism: Francisella sp. LA112445 (Prokaryotes > Bacteria > other Gammaproteobacteria > Francisella) (part 3 of 5)
Derived from the reference map by orthology, which does not show that the pathway is active here.

## Reaction sequence 40 (genes listed for only part of it)
(9) KDO2-lipid IVA <=> Lauroyl-KDO2-lipid IV(A). Dodecanoyl-[acyl-carrier protein] + KDO2-lipid IVA <=> Lauroyl-KDO2-lipid IV(A) + Acyl-carrier protein (R05146, EC 2.3.1.241). Catalysed by Kdo2-lipid IVA lauroyltransferase/acyltransferase: FIP56_00260, FIP56_00265, FIP56_00270.
(10) Lauroyl-KDO2-lipid IV(A) <=> KDO2-lipid A. Reaction R05075. No gene is listed for this step.

## Reaction sequence 41 (genes listed for only part of it)
(1) alpha-D-Glucose <=> alpha-D-Glucose 6-phosphate. Reaction R01786 (glk, FIP56_03250, FIP56_03520, FIP56_03525), as in step 1 of reaction sequence 30.
(2) alpha-D-Glucose 6-phosphate <=> D-Fructose 6-phosphate (R13199, EC 5.3.1.9). Catalysed by glucose-6-phosphate isomerase: FIP56_05880.
(3) D-Fructose 6-phosphate <=> D-Fructose 1,6-bisphosphate. Reaction R00756 or R05805. No gene is listed for this step.
(4) D-Fructose 1,6-bisphosphate <=> Glycerone phosphate + D-Glyceraldehyde 3-phosphate. Reaction R01068 (FIP56_07425), as in step 7 of reaction sequence 7.
(5) Glycerone phosphate <=> D-Glyceraldehyde 3-phosphate. Reaction R01015 (FIP56_09295), as in step 6 of reaction sequence 7.
(6) D-Glyceraldehyde 3-phosphate <=> 3-Phospho-D-glyceroyl phosphate. Reaction R01061 (gap), as in step 5 of reaction sequence 7.
(7) 3-Phospho-D-glyceroyl phosphate <=> 3-Phospho-D-glycerate. Reaction R01512 (FIP56_07435), as in step 4 of reaction sequence 7.
(8) 3-Phospho-D-glycerate <=> 2-Phospho-D-glycerate. Reaction R01518 (FIP56_07215), as in step 3 of reaction sequence 7.
(9) 2-Phospho-D-glycerate <=> Phosphoenolpyruvate. Reaction R00658 (FIP56_03540, eno), as in step 2 of reaction sequence 7.
(10) Phosphoenolpyruvate <=> Pyruvate. ATP + Pyruvate <=> ADP + Phosphoenolpyruvate (R00200, EC 2.7.1.40). Catalysed by pyruvate kinase: pyk (FIP56_07430).

## Reaction sequence 42 (genes listed for only part of it)
(1) L-Glutamate <=> L-Glutamyl-tRNA(Glu). tRNA(Glu) + L-Glutamate + ATP <=> L-Glutamyl-tRNA(Glu) + Diphosphate + AMP (R05578, EC 6.1.1.17). Catalysed by glutamyl-tRNA synthetase: gltX (FIP56_01090).
(2) L-Glutamyl-tRNA(Glu) <=> (S)-4-Amino-5-oxopentanoate. L-Glutamyl-tRNA(Glu) + NADPH + H+ <=> (S)-4-Amino-5-oxopentanoate + tRNA(Glu) + NADP+ (R04109, EC 1.2.1.70). Catalysed by glutamyl-tRNA reductase: FIP56_08850.
(3) (S)-4-Amino-5-oxopentanoate <=> 5-Aminolevulinate. 5-Aminolevulinate <=> (S)-4-Amino-5-oxopentanoate (R02272, EC 5.4.3.8). Catalysed by glutamate-1-semialdehyde 2,1-aminomutase: hemL (FIP56_05465).
(4) 5-Aminolevulinate <=> Porphobilinogen. 2 5-Aminolevulinate <=> Porphobilinogen + 2 H2O (R00036, EC 4.2.1.24). Catalysed by porphobilinogen synthase: hemB (FIP56_07965).
(5) Porphobilinogen <=> Hydroxymethylbilane. 4 Porphobilinogen + H2O <=> Hydroxymethylbilane + 4 Ammonia (R00084, EC 2.5.1.61). Catalysed by hydroxymethylbilane synthase: hemC (FIP56_00630).
(6) Hydroxymethylbilane <=> Uroporphyrinogen III. Hydroxymethylbilane <=> Uroporphyrinogen III + H2O (R03165, EC 4.2.1.75). Catalysed by uroporphyrinogen-III synthase: FIP56_07780.
(7) Uroporphyrinogen III <=> Coproporphyrinogen III. Uroporphyrinogen III <=> Coproporphyrinogen III + 4 CO2 (R03197, EC 4.1.1.37). Catalysed by uroporphyrinogen decarboxylase: FIP56_09465.
(8) Coproporphyrinogen III <=> Protoporphyrinogen IX. Coproporphyrinogen III + Oxygen <=> Protoporphyrinogen IX + 2 CO2 + 2 H2O (R03220, EC 1.3.3.3). Catalysed by coproporphyrinogen III oxidase: hemF (FIP56_06070).
(9) Protoporphyrinogen IX <=> Protoporphyrin. Reaction R03222 or R09489 or R12605. No gene is listed for this step.
(10) Protoporphyrin <=> Heme. Protoporphyrin + Fe2+ <=> Heme + 2 H+ (R00310, EC 4.98.1.1). Catalysed by protoporphyrin/coproporphyrin ferrochelatase: FIP56_04975.

## Reaction sequence 43 (genes listed for only part of it)
(1) Acetyl-CoA <=> Pyruvate. Reaction R01196 or R10866. No gene is listed for this step.
(2) Pyruvate <=> Phosphoenolpyruvate. ATP + Pyruvate + Orthophosphate <=> AMP + Phosphoenolpyruvate + Diphosphate (R00206, EC 2.7.9.1). Catalysed by pyruvate, orthophosphate dikinase: FIP56_00225.
(3) Phosphoenolpyruvate <=> Oxaloacetate. Orthophosphate + Oxaloacetate <=> H2O + Phosphoenolpyruvate + CO2 (R00345, EC 4.1.1.31). Catalysed by phosphoenolpyruvate carboxylase: FIP56_01075.
(4) Oxaloacetate <=> (S)-Malate. Reaction R00342 (mdh), as in step 10 of reaction sequence 3.
(5) (S)-Malate <=> Fumarate. Reaction R01082 (FIP56_01770, fumC), as in step 9 of reaction sequence 3.
(6) Fumarate <=> Succinate. Reaction R02164 (sdhA, FIP56_09320, sdhC, sdhD), as in step 8 of reaction sequence 3.
(7) Succinate <=> Succinyl-CoA. Reaction R00405 (sucD, sucC), as in step 7 of reaction sequence 3.
(8) Succinyl-CoA <=> 2-Oxoglutarate. Reaction R01197. No gene is listed for this step.
(9) 2-Oxoglutarate <=> Isocitrate. Reaction R00267 (FIP56_02690), as in step 3 of reaction sequence 3.
(10) Isocitrate <=> cis-Aconitate. Reaction R01900 (acnA), as in step 2 of reaction sequence 3.
(11) cis-Aconitate <=> Citrate. Reaction R01325 (acnA), as in step 2 of reaction sequence 3.
(12) Citrate <=> (3S)-Citryl-CoA. Reaction R01322. No gene is listed for this step.
(13) (3S)-Citryl-CoA <=> Oxaloacetate + Acetyl-CoA. Reaction R00354. No gene is listed for this step.

## Reaction sequence 44 (genes listed for only part of it)
(1) Malonyl-[acyl-carrier protein] <=> Malonyl-[acp] methyl ester. S-Adenosyl-L-methionine + Malonyl-[acyl-carrier protein] <=> S-Adenosyl-L-homocysteine + Malonyl-[acp] methyl ester (R09543, EC 2.1.1.197). Catalysed by malonyl-CoA O-methyltransferase: FIP56_02295, FIP56_05175.
(2) Malonyl-[acp] methyl ester <=> 3-Ketoglutaryl-[acp] methyl ester. Malonyl-[acp] methyl ester + Malonyl-[acyl-carrier protein] <=> 3-Ketoglutaryl-[acp] methyl ester + CO2 + Acyl-carrier protein (R10115, EC 2.3.1.179). Catalysed by 3-oxoacyl-[acyl-carrier-protein] synthase II: fabF.
(3) 3-Ketoglutaryl-[acp] methyl ester <=> 3-Hydroxyglutaryl-[acp] methyl ester. 3-Ketoglutaryl-[acp] methyl ester + NADPH + H+ <=> 3-Hydroxyglutaryl-[acp] methyl ester + NADP+ (R10116, EC 1.1.1.100). Catalysed by 3-oxoacyl-[acyl-carrier protein] reductase: fabG.
(4) 3-Hydroxyglutaryl-[acp] methyl ester <=> Enoylglutaryl-[acp] methyl ester. 3-Hydroxyglutaryl-[acp] methyl ester <=> Enoylglutaryl-[acp] methyl ester + H2O (R10117, EC 4.2.1.59). Catalysed by 3-hydroxyacyl-[acyl-carrier-protein] dehydratase: fabZ.
(5) Enoylglutaryl-[acp] methyl ester <=> Glutaryl-[acp] methyl ester. Enoylglutaryl-[acp] methyl ester + NADPH + H+ <=> Glutaryl-[acp] methyl ester + NADP+ (R10118, EC 1.3.1.10). Catalysed by enoyl-[acyl-carrier protein] reductase I: FIP56_07025.
(6) Glutaryl-[acp] methyl ester <=> 3-Ketopimeloyl-[acp] methyl ester. Glutaryl-[acp] methyl ester + Malonyl-[acyl-carrier protein] <=> 3-Ketopimeloyl-[acp] methyl ester + CO2 + Acyl-carrier protein (R10119, EC 2.3.1.179). Catalysed by 3-oxoacyl-[acyl-carrier-protein] synthase II: fabF.
(7) 3-Ketopimeloyl-[acp] methyl ester <=> 3-Hydroxypimeloyl-[acp] methyl ester. 3-Ketopimeloyl-[acp] methyl ester + NADPH + H+ <=> 3-Hydroxypimeloyl-[acp] methyl ester + NADP+ (R10120, EC 1.1.1.100). Catalysed by 3-oxoacyl-[acyl-carrier protein] reductase: fabG.
(8) 3-Hydroxypimeloyl-[acp] methyl ester <=> Enoylpimeloyl-[acp] methyl ester. 3-Hydroxypimeloyl-[acp] methyl ester <=> Enoylpimeloyl-[acp] methyl ester + H2O (R10121, EC 4.2.1.59). Catalysed by 3-hydroxyacyl-[acyl-carrier-protein] dehydratase: fabZ.
(9) Enoylpimeloyl-[acp] methyl ester <=> Pimeloyl-[acyl-carrier protein] methyl ester. Enoylpimeloyl-[acp] methyl ester + NADPH + H+ <=> Pimeloyl-[acyl-carrier protein] methyl ester + NADP+ (R10122, EC 1.3.1.10). Catalysed by enoyl-[acyl-carrier protein] reductase I: FIP56_07025.
(10) Pimeloyl-[acyl-carrier protein] methyl ester <=> Pimeloyl-[acyl-carrier protein]. Reaction R09725. No gene is listed for this step.

## Reaction sequence 45 (genes listed for only part of it)
(1) GTP <=> 2,5-Diamino-6-(5-phospho-D-ribosylamino)pyrimidin-4(3H)-one. GTP + 4 H2O <=> Formate + 2,5-Diamino-6-(5-phospho-D-ribosylamino)pyrimidin-4(3H)-one + 2 Orthophosphate (R00425, EC 3.5.4.25). Catalysed by 3,4-dihydroxy 2-butanone 4-phosphate synthase / GTP cyclohydrolase II: ribB (FIP56_00485).
(2) 2,5-Diamino-6-(5-phospho-D-ribosylamino)pyrimidin-4(3H)-one <=> 5-Amino-6-(5'-phosphoribosylamino)uracil. 2,5-Diamino-6-(5-phospho-D-ribosylamino)pyrimidin-4(3H)-one + H2O <=> 5-Amino-6-(5'-phosphoribosylamino)uracil + Ammonia (R03459, EC 3.5.4.26). Catalysed by diaminohydroxyphosphoribosylaminopyrimidine deaminase / 5-amino-6-(5-phosphoribosylamino)uracil reductase: ribD (FIP56_00495).
(3) 5-Amino-6-(5'-phosphoribosylamino)uracil <=> 5-Amino-6-(5'-phospho-D-ribitylamino)uracil. 5-Amino-6-(5'-phospho-D-ribitylamino)uracil + NADP+ <=> 5-Amino-6-(5'-phosphoribosylamino)uracil + NADPH + H+ (R03458, EC 1.1.1.193). Catalysed by diaminohydroxyphosphoribosylaminopyrimidine deaminase / 5-amino-6-(5-phosphoribosylamino)uracil reductase: ribD.
(4) 5-Amino-6-(5'-phospho-D-ribitylamino)uracil <=> 5-Amino-6-(1-D-ribitylamino)uracil. Reaction R07280. No gene is listed for this step.
(5) New starting compound: D-Ribulose 5-phosphate <=> L-3,4-Dihydroxybutan-2-one 4-phosphate. D-Ribulose 5-phosphate <=> L-3,4-Dihydroxybutan-2-one 4-phosphate + Formate (R07281, EC 4.1.99.12). Catalysed by 3,4-dihydroxy 2-butanone 4-phosphate synthase / GTP cyclohydrolase II: ribB.
(6) 5-Amino-6-(1-D-ribitylamino)uracil + L-3,4-Dihydroxybutan-2-one 4-phosphate <=> 6,7-Dimethyl-8-(D-ribityl)lumazine. 5-Amino-6-(1-D-ribitylamino)uracil + L-3,4-Dihydroxybutan-2-one 4-phosphate <=> 6,7-Dimethyl-8-(D-ribityl)lumazine + 2 H2O + Orthophosphate (R04457, EC 2.5.1.78). Catalysed by 6,7-dimethyl-8-ribityllumazine synthase: FIP56_00480.
(7) 6,7-Dimethyl-8-(D-ribityl)lumazine <=> Riboflavin. 2 6,7-Dimethyl-8-(D-ribityl)lumazine <=> Riboflavin + 5-Amino-6-(1-D-ribitylamino)uracil (R00066, EC 2.5.1.9). Catalysed by riboflavin synthase: FIP56_00490.
(8) Riboflavin <=> FMN. ATP + Riboflavin <=> ADP + FMN (R00549, EC 2.7.1.26). Catalysed by riboflavin kinase / FMN adenylyltransferase: ribF (FIP56_02255).
(9) FMN <=> FAD. ATP + FMN <=> Diphosphate + FAD (R00161, EC 2.7.7.2). Catalysed by riboflavin kinase / FMN adenylyltransferase: ribF.

## Reaction sequence 46 (genes listed for only part of it)
(1) Chorismate <=> 4-Hydroxybenzoate. 4-Hydroxybenzoate + Pyruvate <=> Chorismate (R01302, EC 4.1.3.40). Catalysed by chorismate lyase: FIP56_01955.
(2) 4-Hydroxybenzoate + all-trans-Polyprenyl diphosphate <=> 4-Hydroxy-3-polyprenylbenzoate. all-trans-Polyprenyl diphosphate + 4-Hydroxybenzoate <=> 4-Hydroxy-3-polyprenylbenzoate + Diphosphate (R05000, EC 2.5.1.39). Catalysed by 4-hydroxybenzoate polyprenyltransferase: FIP56_01950.
(3) 4-Hydroxy-3-polyprenylbenzoate <=> 2-Polyprenylphenol. Reaction R04985. No gene is listed for this step.
(4) 2-Polyprenylphenol <=> 2-Polyprenyl-6-hydroxyphenol. 2-Polyprenylphenol + NADPH + H+ + Oxygen <=> 2-Polyprenyl-6-hydroxyphenol + NADP+ + H2O (R08768, EC 1.14.13.240). Catalysed by 2-polyprenylphenol 6-hydroxylase: FIP56_07085.
(5) 2-Polyprenyl-6-hydroxyphenol <=> 2-Polyprenyl-6-methoxyphenol. 2-Polyprenyl-6-hydroxyphenol + S-Adenosyl-L-methionine <=> 2-Polyprenyl-6-methoxyphenol + S-Adenosyl-L-homocysteine (R08769, EC 2.1.1.222). Catalysed by 2-polyprenyl-6-hydroxyphenyl methylase / 3-demethylubiquinone-9 3-methyltransferase: ubiG (FIP56_01685).
(6) 2-Polyprenyl-6-methoxyphenol <=> 2-Methoxy-6-all-trans-polyprenyl-1,4-benzoquinol. 2-Polyprenyl-6-methoxyphenol + Oxygen <=> 2-Methoxy-6-all-trans-polyprenyl-1,4-benzoquinol + H2O (R12658, EC 1.14.13.-). Catalysed by 2-octaprenyl-6-methoxyphenol hydroxylase: FIP56_07090.
(7) 2-Methoxy-6-all-trans-polyprenyl-1,4-benzoquinol <=> 5-Methoxy-2-methyl-3-(all-trans-polyprenyl)benzene-1,4-diol. S-Adenosyl-L-methionine + 2-Methoxy-6-all-trans-polyprenyl-1,4-benzoquinol <=> S-Adenosyl-L-homocysteine + 5-Methoxy-2-methyl-3-(all-trans-polyprenyl)benzene-1,4-diol (R09737, EC 2.1.1.201). Catalysed by demethylmenaquinone methyltransferase / 2-methoxy-6-polyprenyl-1,4-benzoquinol methylase: ubiE (FIP56_02350).
(8) 5-Methoxy-2-methyl-3-(all-trans-polyprenyl)benzene-1,4-diol <=> 3-Demethylubiquinol. 5-Methoxy-2-methyl-3-(all-trans-polyprenyl)benzene-1,4-diol + Reduced acceptor + Oxygen <=> 3-Demethylubiquinol + Acceptor + H2O (R12067, EC 1.14.99.60). Catalysed by 3-demethoxyubiquinol 3-hydroxylase: coq7 (FIP56_05075).
(9) 3-Demethylubiquinol <=> Ubiquinol. S-Adenosyl-L-methionine + 3-Demethylubiquinol <=> S-Adenosyl-L-homocysteine + Ubiquinol (R12657, EC 2.1.1.64). Catalysed by 2-polyprenyl-6-hydroxyphenyl methylase / 3-demethylubiquinone-9 3-methyltransferase: ubiG.

## Reaction sequence 47 (genes listed for only part of it)
(1) L-Aspartate <=> 4-Phospho-L-aspartate. Reaction R00480 (lysC, FIP56_09555, thrA), as in step 1 of reaction sequence 11.
(2) 4-Phospho-L-aspartate <=> L-Aspartate 4-semialdehyde. Reaction R02291 (asd), as in step 2 of reaction sequence 11.
(3) L-Aspartate 4-semialdehyde <=> (2S,4S)-4-Hydroxy-2,3,4,5-tetrahydrodipicolinate. L-Aspartate 4-semialdehyde + Pyruvate <=> (2S,4S)-4-Hydroxy-2,3,4,5-tetrahydrodipicolinate + H2O (R10147, EC 4.3.3.7). Catalysed by 4-hydroxy-tetrahydrodipicolinate synthase: FIP56_01565, dapA (FIP56_03115).
(4) (2S,4S)-4-Hydroxy-2,3,4,5-tetrahydrodipicolinate <=> 2,3,4,5-Tetrahydrodipicolinate. 2,3,4,5-Tetrahydrodipicolinate + NAD+ + H2O <=> (2S,4S)-4-Hydroxy-2,3,4,5-tetrahydrodipicolinate + NADH + H+ (R04198, EC 1.17.1.8). Catalysed by 4-hydroxy-tetrahydrodipicolinate reductase: FIP56_01560. Alternatively: 2,3,4,5-Tetrahydrodipicolinate + NADP+ + H2O <=> (2S,4S)-4-Hydroxy-2,3,4,5-tetrahydrodipicolinate + NADPH + H+ (R04199, EC 1.17.1.8). Catalysed by 4-hydroxy-tetrahydrodipicolinate reductase: FIP56_01560.
(5) 2,3,4,5-Tetrahydrodipicolinate <=> N-Succinyl-2-L-amino-6-oxoheptanedioate. Succinyl-CoA + 2,3,4,5-Tetrahydrodipicolinate + H2O <=> CoA + N-Succinyl-2-L-amino-6-oxoheptanedioate (R04365, EC 2.3.1.117). Catalysed by 2,3,4,5-tetrahydropyridine-2,6-dicarboxylate N-succinyltransferase: FIP56_01570.
(6) N-Succinyl-2-L-amino-6-oxoheptanedioate <=> N-Succinyl-LL-2,6-diaminoheptanedioate. Reaction R04475. No gene is listed for this step.
(7) N-Succinyl-LL-2,6-diaminoheptanedioate <=> LL-2,6-Diaminoheptanedioate. Reaction R02734. No gene is listed for this step.
(8) LL-2,6-Diaminoheptanedioate <=> meso-2,6-Diaminoheptanedioate (R02735, EC 5.1.1.7). Catalysed by diaminopimelate epimerase: dapF (FIP56_07690).
(9) meso-2,6-Diaminoheptanedioate <=> L-Lysine. meso-2,6-Diaminoheptanedioate <=> L-Lysine + CO2 (R00451, EC 4.1.1.20). Catalysed by diaminopimelate decarboxylase: FIP56_01575, lysA (FIP56_08685).

## Reaction sequence 48 (genes listed for only part of it)
(1) D-Glyceraldehyde 3-phosphate + Pyruvate <=> 1-Deoxy-D-xylulose 5-phosphate. Pyruvate + D-Glyceraldehyde 3-phosphate <=> 1-Deoxy-D-xylulose 5-phosphate + CO2 (R05636, EC 2.2.1.7). Catalysed by 1-deoxy-D-xylulose-5-phosphate synthase: FIP56_05815.
(2) 1-Deoxy-D-xylulose 5-phosphate <=> 2-C-Methyl-D-erythritol 4-phosphate. 2-C-Methyl-D-erythritol 4-phosphate + NADP+ <=> 1-Deoxy-D-xylulose 5-phosphate + NADPH + H+ (R05688, EC 1.1.1.267). Catalysed by 1-deoxy-D-xylulose-5-phosphate reductoisomerase: FIP56_02420.
(3) 2-C-Methyl-D-erythritol 4-phosphate <=> 4-(Cytidine 5'-diphospho)-2-C-methyl-D-erythritol. 2-C-Methyl-D-erythritol 4-phosphate + CTP <=> 4-(Cytidine 5'-diphospho)-2-C-methyl-D-erythritol + Diphosphate (R05633, EC 2.7.7.60). Catalysed by 2-C-methyl-D-erythritol 4-phosphate cytidylyltransferase: FIP56_03550.
(4) 4-(Cytidine 5'-diphospho)-2-C-methyl-D-erythritol <=> 2-Phospho-4-(cytidine 5'-diphospho)-2-C-methyl-D-erythritol. 4-(Cytidine 5'-diphospho)-2-C-methyl-D-erythritol + ATP <=> 2-Phospho-4-(cytidine 5'-diphospho)-2-C-methyl-D-erythritol + ADP (R05634, EC 2.7.1.148). Catalysed by 4-diphosphocytidyl-2-C-methyl-D-erythritol kinase: ispE (FIP56_00690).
(5) 2-Phospho-4-(cytidine 5'-diphospho)-2-C-methyl-D-erythritol <=> 2-C-Methyl-D-erythritol 2,4-cyclodiphosphate. 2-Phospho-4-(cytidine 5'-diphospho)-2-C-methyl-D-erythritol <=> 2-C-Methyl-D-erythritol 2,4-cyclodiphosphate + CMP (R05637, EC 4.6.1.12). Catalysed by 2-C-methyl-D-erythritol 2,4-cyclodiphosphate synthase: ispF (FIP56_04160).
(6) 2-C-Methyl-D-erythritol 2,4-cyclodiphosphate <=> 1-Hydroxy-2-methyl-2-butenyl 4-diphosphate. 2-C-Methyl-D-erythritol 2,4-cyclodiphosphate + 2 Reduced ferredoxin <=> 1-Hydroxy-2-methyl-2-butenyl 4-diphosphate + H2O + 2 Oxidized ferredoxin (R08689, EC 1.17.7.1). Catalysed by (E)-4-hydroxy-3-methylbut-2-enyl-diphosphate synthase: ispG (FIP56_06565). Alternatively: 1-Hydroxy-2-methyl-2-butenyl 4-diphosphate + H2O + Oxidized flavodoxin <=> 2-C-Methyl-D-erythritol 2,4-cyclodiphosphate + Reduced flavodoxin (R10859, EC 1.17.7.3). Catalysed by (E)-4-hydroxy-3-methylbut-2-enyl-diphosphate synthase: ispG.
(7) 1-Hydroxy-2-methyl-2-butenyl 4-diphosphate <=> Isopentenyl diphosphate. 1-Hydroxy-2-methyl-2-butenyl 4-diphosphate + 2 Reduced ferredoxin + 2 H+ <=> Isopentenyl diphosphate + 2 Oxidized ferredoxin + H2O (R05884, EC 1.17.7.4). Catalysed by 4-hydroxy-3-methylbut-2-en-1-yl diphosphate reductase: ispH (FIP56_01820).
(8) Isopentenyl diphosphate <=> Dimethylallyl diphosphate. Reaction R01123. No gene is listed for this step.

## Reaction sequence 49
(1) L-Glutamine <=> Carbamoyl phosphate. 2 ATP + L-Glutamine + HCO3- + H2O <=> 2 ADP + Orthophosphate + L-Glutamate + Carbamoyl phosphate (R00575, EC 6.3.5.5). Catalysed by carbamoyl-phosphate synthase large subunit: carB (FIP56_00080); carbamoyl-phosphate synthase small subunit: carA (FIP56_00085).
(2) Carbamoyl phosphate <=> N-Carbamoyl-L-aspartate. Carbamoyl phosphate + L-Aspartate <=> Orthophosphate + N-Carbamoyl-L-aspartate (R01397, EC 2.1.3.2). Catalysed by aspartate carbamoyltransferase catalytic subunit: pyrB (FIP56_00075).
(3) N-Carbamoyl-L-aspartate <=> (S)-Dihydroorotate. (S)-Dihydroorotate + H2O <=> N-Carbamoyl-L-aspartate (R01993, EC 3.5.2.3). Catalysed by dihydroorotase: FIP56_00100.
(4) (S)-Dihydroorotate <=> Orotate. (S)-Dihydroorotate + Quinone <=> Orotate + Hydroquinone (R01868, EC 1.3.5.2). Catalysed by dihydroorotate dehydrogenase: FIP56_00160.
(5) Orotate + 5-Phospho-alpha-D-ribose 1-diphosphate <=> Orotidine 5'-phosphate. Orotidine 5'-phosphate + Diphosphate <=> Orotate + 5-Phospho-alpha-D-ribose 1-diphosphate (R01870, EC 2.4.2.10). Catalysed by orotate phosphoribosyltransferase: pyrE (FIP56_08095).
(6) Orotidine 5'-phosphate <=> UMP. Orotidine 5'-phosphate <=> UMP + CO2 (R00965, EC 4.1.1.23). Catalysed by orotidine-5'-phosphate decarboxylase: pyrF (FIP56_00150).

## Reaction sequence 50
(1) L-Aspartate <=> Iminoaspartate. L-Aspartate + Oxygen <=> Iminoaspartate + Hydrogen peroxide (R00481, EC 1.4.3.16). Catalysed by L-aspartate oxidase: nadB (FIP56_06375).
(2) Iminoaspartate <=> Quinolinate. Quinolinate + 2 H2O + Orthophosphate <=> Iminoaspartate + Glycerone phosphate (R04292, EC 2.5.1.72). Catalysed by quinolinate synthase: nadA (FIP56_06385).
(3) Quinolinate <=> Nicotinate D-ribonucleotide. Nicotinate D-ribonucleotide + Diphosphate + CO2 <=> Quinolinate + 5-Phospho-alpha-D-ribose 1-diphosphate (R03348, EC 2.4.2.19). Catalysed by nicotinate-nucleotide pyrophosphorylase (carboxylating): nadC (FIP56_06380).
(4) Nicotinate D-ribonucleotide <=> Deamino-NAD+. ATP + Nicotinate D-ribonucleotide <=> Diphosphate + Deamino-NAD+ (R03005, EC 2.7.7.1). Catalysed by bifunctional NMN adenylyltransferase/nudix hydrolase: FIP56_08435.
(5) Deamino-NAD+ <=> NAD+. ATP + Deamino-NAD+ + Ammonia <=> AMP + Diphosphate + NAD+ (R00189, EC 6.3.1.5). Catalysed by NAD+ synthase: nadE (FIP56_03745).

## Reaction sequence 51
(1) L-Valine <=> 3-Methyl-2-oxobutanoic acid. Reaction R01214 (FIP56_00220), as in step 5 of reaction sequence 4.
(2) 3-Methyl-2-oxobutanoic acid <=> 2-Dehydropantoate. 5,10-Methylenetetrahydrofolate + 3-Methyl-2-oxobutanoic acid + H2O <=> Tetrahydrofolate + 2-Dehydropantoate (R01226, EC 2.1.2.11). Catalysed by 3-methyl-2-oxobutanoate hydroxymethyltransferase: panB (FIP56_07540).
(3) 2-Dehydropantoate <=> (R)-Pantoate. (R)-Pantoate + NADP+ <=> 2-Dehydropantoate + NADPH + H+ (R02472, EC 1.1.1.169). Catalysed by 2-dehydropantoate 2-reductase: FIP56_07535.
(4) New starting compound: L-Aspartate <=> beta-Alanine. L-Aspartate <=> beta-Alanine + CO2 (R00489, EC 4.1.1.11, 4.1.1.15). Catalysed by aspartate 1-decarboxylase: FIP56_07550; glutamate decarboxylase: FIP56_09690.
(5) (R)-Pantoate + beta-Alanine <=> Pantothenate. ATP + (R)-Pantoate + beta-Alanine <=> AMP + Diphosphate + Pantothenate (R02473, EC 6.3.2.1). Catalysed by pantoate--beta-alanine ligase: panC (FIP56_07545).

## Reaction sequence 52 (genes listed for only part of it)
(1) UDP-N-acetyl-alpha-D-glucosamine <=> UDP-N-acetyl-2-amino-2-deoxy-D-glucuronate. Reaction R00421 (FIP56_02745), as in step 1 of reaction sequence 27.
(2) UDP-N-acetyl-2-amino-2-deoxy-D-glucuronate <=> UDP-2-acetamido-2-deoxy-alpha-D-ribo-hex-3-uluronate. UDP-N-acetyl-2-amino-2-deoxy-D-glucuronate + NAD+ <=> UDP-2-acetamido-2-deoxy-alpha-D-ribo-hex-3-uluronate + NADH + H+ (R10140, EC 1.1.1.335). Catalysed by UDP-N-acetyl-2-amino-2-deoxyglucuronate dehydrogenase: FIP56_02755.
(3) UDP-2-acetamido-2-deoxy-alpha-D-ribo-hex-3-uluronate <=> UDP-2-acetamido-3-amino-2,3-dideoxy-alpha-D-glucuronate. UDP-2-acetamido-2-deoxy-alpha-D-ribo-hex-3-uluronate + L-Glutamate <=> UDP-2-acetamido-3-amino-2,3-dideoxy-alpha-D-glucuronate + 2-Oxoglutarate (R10141, EC 2.6.1.98). Catalysed by UDP-2-acetamido-2-deoxy-ribo-hexuluronate aminotransferase: FIP56_02765.
(4) UDP-2-acetamido-3-amino-2,3-dideoxy-alpha-D-glucuronate <=> UDP-2,3-diacetamido-2,3-dideoxy-alpha-D-glucuronate. Acetyl-CoA + UDP-2-acetamido-3-amino-2,3-dideoxy-alpha-D-glucuronate <=> CoA + UDP-2,3-diacetamido-2,3-dideoxy-alpha-D-glucuronate (R10100, EC 2.3.1.201). Catalysed by UDP-2-acetamido-3-amino-2,3-dideoxy-glucuronate N-acetyltransferase: FIP56_02760.
(5) UDP-2,3-diacetamido-2,3-dideoxy-alpha-D-glucuronate <=> UDP-2,3-diacetamido-2,3-dideoxy-alpha-D-mannuronate. Reaction R09600. No gene is listed for this step.

## Reaction sequence 53 (genes listed for only part of it)
(1) Ammonia <=> L-Glutamine. ATP + L-Glutamate + Ammonia <=> ADP + Orthophosphate + L-Glutamine (R00253, EC 6.3.1.2). Catalysed by glutamine synthetase: FIP56_00825.
(2) L-Glutamine <=> Carbamoyl phosphate. Reaction R00575 (carB, carA), as in step 1 of reaction sequence 49.
(3) Carbamoyl phosphate <=> L-Citrulline. Reaction R01398. No gene is listed for this step.
(4) L-Citrulline <=> N-(L-Arginino)succinate. ATP + L-Citrulline + L-Aspartate <=> AMP + Diphosphate + N-(L-Arginino)succinate (R01954, EC 6.3.4.5). Catalysed by argininosuccinate synthase: FIP56_01370.
(5) N-(L-Arginino)succinate <=> L-Arginine. N-(L-Arginino)succinate <=> Fumarate + L-Arginine (R01086, EC 4.3.2.1). Catalysed by argininosuccinate lyase: argH (FIP56_01365).
(6) L-Arginine <=> CO2 + Ammonia. Reaction R13308. No gene is listed for this step.

## Reaction sequence 54
(1) Chorismate <=> Prephenate (R01715, EC 5.4.99.5). Catalysed by chorismate mutase: FIP56_00145; chorismate mutase: aroH (FIP56_01825); chorismate mutase / prephenate dehydrogenase: tyrA (FIP56_00175).
(2) Prephenate <=> Phenylpyruvate. Prephenate <=> Phenylpyruvate + H2O + CO2 (R01373, EC 4.2.1.51, 4.2.1.91). Catalysed by cyclohexadienyl dehydratase: FIP56_00915; prephenate dehydratase: pheA (FIP56_04075).
(3) Phenylpyruvate <=> L-Phenylalanine. L-Phenylalanine + 2-Oxoglutarate <=> Phenylpyruvate + L-Glutamate (R00694, EC 2.6.1.1, 2.6.1.9). Catalysed by aspartate aminotransferase: FIP56_01550, FIP56_02080, FIP56_04860; histidinol-phosphate aminotransferase: hisC.

## Reaction sequence 55
(1) Chorismate <=> Prephenate. Reaction R01715 (FIP56_00145, aroH, tyrA), as in step 1 of reaction sequence 54.
(2) Prephenate <=> 3-(4-Hydroxyphenyl)pyruvate. Prephenate + NAD+ <=> 3-(4-Hydroxyphenyl)pyruvate + CO2 + NADH + H+ (R01728, EC 1.3.1.12). Catalysed by chorismate mutase / prephenate dehydrogenase: tyrA.
(3) 3-(4-Hydroxyphenyl)pyruvate <=> L-Tyrosine. L-Tyrosine + 2-Oxoglutarate <=> 3-(4-Hydroxyphenyl)pyruvate + L-Glutamate (R00734, EC 2.6.1.1, 2.6.1.9). Catalysed by aspartate aminotransferase: FIP56_01550, FIP56_02080, FIP56_04860; histidinol-phosphate aminotransferase: hisC.

## Reaction sequence 56 (genes listed for only part of it)
(1) L-Glutamate <=> 4-Aminobutanoate. L-Glutamate <=> 4-Aminobutanoate + CO2 (R00261, EC 4.1.1.15). Catalysed by glutamate decarboxylase: FIP56_09690.
(2) 4-Aminobutanoate <=> Succinate semialdehyde. Reaction R01648 or R10178. No gene is listed for this step.
(3) Succinate semialdehyde <=> Succinate. Succinate semialdehyde + NAD+ + H2O <=> Succinate + NADH + H+ (R00713, EC 1.2.1.16). Catalysed by succinate-semialdehyde dehydrogenase / glutarate-semialdehyde dehydrogenase: FIP56_00585. Alternatively: Succinate semialdehyde + NADP+ + H2O <=> Succinate + NADPH + H+ (R00714, EC 1.2.1.16, 1.2.1.79). Catalysed by succinate-semialdehyde dehydrogenase / glutarate-semialdehyde dehydrogenase: FIP56_00585.

## Reaction sequence 57 (genes listed for only part of it)
(1) Tetrahydrofolate <=> 5,10-Methylenetetrahydrofolate. 5,10-Methylenetetrahydrofolate + Glycine + H2O <=> Tetrahydrofolate + L-Serine (R00945, EC 2.1.2.1). Catalysed by glycine hydroxymethyltransferase: FIP56_03840.
(2) 5,10-Methylenetetrahydrofolate <=> 5,10-Methenyltetrahydrofolate. 5,10-Methylenetetrahydrofolate + NADP+ <=> 5,10-Methenyltetrahydrofolate + NADPH (R01220, EC 1.5.1.5). Catalysed by methylenetetrahydrofolate dehydrogenase (NADP+) / methenyltetrahydrofolate cyclohydrolase: folD (FIP56_02105).
(3) 5,10-Methenyltetrahydrofolate <=> 10-Formyltetrahydrofolate. 5,10-Methenyltetrahydrofolate + H2O <=> 10-Formyltetrahydrofolate + H+ (R01655, EC 3.5.4.9). Catalysed by methylenetetrahydrofolate dehydrogenase (NADP+) / methenyltetrahydrofolate cyclohydrolase: folD.
(4) 10-Formyltetrahydrofolate <=> Tetrahydrofolate. Reaction R00943. No gene is listed for this step.

## Reaction sequence 58 (genes listed for only part of it)
(1) Pyruvate <=> (R)-2-Methylmalate. Reaction R07399. No gene is listed for this step.
(2) (R)-2-Methylmalate <=> 2-Methylmaleate. (R)-2-Methylmalate <=> 2-Methylmaleate + H2O (R03896, EC 4.2.1.35). Catalysed by 3-isopropylmalate/(R)-2-methylmalate dehydratase large subunit: leuC; 3-isopropylmalate/(R)-2-methylmalate dehydratase small subunit: leuD.
(3) 2-Methylmaleate <=> D-erythro-3-Methylmalate. 2-Methylmaleate + H2O <=> D-erythro-3-Methylmalate (R03898, EC 4.2.1.35). Catalysed by 3-isopropylmalate/(R)-2-methylmalate dehydratase large subunit: leuC; 3-isopropylmalate/(R)-2-methylmalate dehydratase small subunit: leuD.
(4) D-erythro-3-Methylmalate <=> 2-Oxobutanoate. 2-Oxobutanoate + CO2 + NADH + H+ <=> D-erythro-3-Methylmalate + NAD+ (R00994, EC 1.1.1.85). Catalysed by 3-isopropylmalate dehydrogenase: leuB.

## Reaction sequence 59 (genes listed for only part of it)
(1) Betaine <=> N,N-Dimethylglycine. Reaction R13016. No gene is listed for this step.
(2) N,N-Dimethylglycine <=> Sarcosine. Reaction R01564 or R01565 or R13028. No gene is listed for this step.
(3) Sarcosine <=> Glycine. Sarcosine + H2O + Oxygen <=> Glycine + Formaldehyde + Hydrogen peroxide (R00610, EC 1.5.3.1). Catalysed by sarcosine oxidase: FIP56_08305.
(4) Glycine <=> L-Serine. Reaction R00945 (FIP56_03840), as in step 1 of reaction sequence 57.
(5) L-Serine <=> Pyruvate. L-Serine <=> Pyruvate + Ammonia (R00220, EC 4.3.1.17). Catalysed by L-serine dehydratase: FIP56_04085.

## Reaction sequence 60 (genes listed for only part of it)
(1) Dimethylallyl diphosphate + Isopentenyl diphosphate <=> Geranyl diphosphate. Dimethylallyl diphosphate + Isopentenyl diphosphate <=> Diphosphate + Geranyl diphosphate (R01658, EC 2.5.1.1). Catalysed by farnesyl diphosphate synthase: FIP56_02485.
(2) Geranyl diphosphate + Isopentenyl diphosphate <=> trans,trans-Farnesyl diphosphate. Geranyl diphosphate + Isopentenyl diphosphate <=> Diphosphate + trans,trans-Farnesyl diphosphate (R02003, EC 2.5.1.10). Catalysed by farnesyl diphosphate synthase: FIP56_02485.
(3) trans,trans-Farnesyl diphosphate + Isopentenyl diphosphate <=> Geranylgeranyl diphosphate. Reaction R02061. No gene is listed for this step.

## Reaction sequence 61 (genes listed for only part of it)
(1) L-Methionine <=> S-Adenosyl-L-methionine. Orthophosphate + Diphosphate + S-Adenosyl-L-methionine <=> ATP + L-Methionine + H2O (R00177, EC 2.5.1.6). Catalysed by S-adenosylmethionine synthetase: FIP56_08950.
(2) S-Adenosyl-L-methionine <=> S-Adenosyl-L-homocysteine. S-Adenosyl-L-methionine + DNA cytosine <=> S-Adenosyl-L-homocysteine + 5-Methylcytosine in DNA (R04858, EC 2.1.1.37). Catalysed by DNA (cytosine-5)-methyltransferase 1: FIP56_07590.
(3) S-Adenosyl-L-homocysteine <=> L-Homocysteine. Reaction R00192. No gene is listed for this step.
(4) L-Serine + L-Homocysteine <=> L-Cystathionine. Reaction R01290. No gene is listed for this step.

## Further reactions
  (3S)-Citramalyl-CoA <=> Acetyl-CoA + Pyruvate (R00237, EC 4.1.3.25). Catalysed by (S)-citramalyl-CoA lyase: FIP56_03260.
  3-Oxo-OPC8-CoA <=> OPC6-CoA. OPC6-CoA + Acetyl-CoA <=> CoA + 3-Oxo-OPC8-CoA (R07891, EC 2.3.1.16). Catalysed by acetyl-CoA acyltransferase: FIP56_02665.
  3-Oxo-OPC6-CoA <=> OPC4-CoA. OPC4-CoA + Acetyl-CoA <=> CoA + 3-Oxo-OPC6-CoA (R07895, EC 2.3.1.16). Catalysed by acetyl-CoA acyltransferase: FIP56_02665.
  3-Oxo-OPC4-CoA <=> (+)-7-Isojasmonic acid CoA. (+)-7-Isojasmonic acid CoA + Acetyl-CoA <=> CoA + 3-Oxo-OPC4-CoA (R07899, EC 2.3.1.16). Catalysed by acetyl-CoA acyltransferase: FIP56_02665.
  (R)-3-Hydroxybutanoyl-CoA <=> Crotonoyl-CoA. (R)-3-Hydroxybutanoyl-CoA <=> Crotonoyl-CoA + H2O (R03027, EC 4.2.1.55). Catalysed by 3-hydroxybutyryl-CoA dehydratase: FIP56_02820.
  2-Oxoglutarate <=> L-Glutamate. L-Glutamate + NADP+ + H2O <=> 2-Oxoglutarate + Ammonia + NADPH + H+ (R00248, EC 1.4.1.4). Catalysed by glutamate dehydrogenase (NADP+): FIP56_08695.
  D-Erythrose 4-phosphate + Glycerone phosphate <=> Sedoheptulose 1,7-bisphosphate. Sedoheptulose 1,7-bisphosphate <=> Glycerone phosphate + D-Erythrose 4-phosphate (R01829, EC 4.1.2.13). Catalysed by fructose-bisphosphate aldolase, class II: FIP56_07425.
  5'-Methylthioadenosine <=> 5-Methylthio-D-ribose. 5'-Methylthioadenosine + H2O <=> Adenine + 5-Methylthio-D-ribose (R01401, EC 3.2.2.9). Catalysed by adenosylhomocysteine/aminodeoxyfutalosine nucleosidase: FIP56_08370.
  5'-Methylthioadenosine <=> S-Methyl-5-thio-D-ribose 1-phosphate. 5'-Methylthioadenosine + Orthophosphate <=> Adenine + S-Methyl-5-thio-D-ribose 1-phosphate (R01402, EC 2.4.2.28). Catalysed by purine-nucleoside/S-methyl-5'-thioadenosine phosphorylase / adenosine deaminase: pgeF (FIP56_06560).
  5-Oxopentanoate <=> Glutarate. 5-Oxopentanoate + NAD+ + H2O <=> Glutarate + NADH + H+ (R02401, EC 1.2.1.20). Catalysed by succinate-semialdehyde dehydrogenase / glutarate-semialdehyde dehydrogenase: FIP56_00585.
  L-Lysine <=> D-Lysine (R00460, EC 5.1.1.10). Catalysed by amino-acid racemase: FIP56_08320.
  L-2-Aminoadipate 6-semialdehyde <=> L-2-Aminoadipate (R13037). Catalysed by L-aminoadipate-semialdehyde dehydrogenase: FIP56_06105.
  D-Glycerate <=> 2-Phospho-D-glycerate. D-Glycerate + ATP <=> 2-Phospho-D-glycerate + ADP (R08572, EC 2.7.1.165). Catalysed by glycerate 2-kinase: FIP56_03990.
  alpha-D-Glucose 6-phosphate <=> beta-D-Glucose 6-phosphate (R02739, EC 5.3.1.9). Catalysed by glucose-6-phosphate isomerase: FIP56_05880.
  2-Phosphoglycolate <=> Glycolate. 2-Phosphoglycolate + H2O <=> Glycolate + Orthophosphate (R01334, EC 3.1.3.18). Catalysed by phosphoglycolate phosphatase: FIP56_03300.

This pathway is Metabolic pathways - Francisella sp. LA112445.
KEGG pathway frl01100
